One subsystem of AGORA 1.03 Rothia aeria F0474, a genome-scale metabolic model of Rothia aeria F0474: 9 reactions and 8 genes.

- ATP + L-fucose => ADP + L-Fucose 1-phosphate + H+ in the cytosol. Fucokinase (EC 2.7.1.52), encoded by g.24422.CDS.472.
- ATP + D-Mannose => ADP + H+ + D-Mannose 6-phosphate in the cytosol. Hexokinase (D-Mannose:ATP) (EC 2.7.1.1, 2.7.1.7), no gene assigned.
- D-Mannose 6-phosphate <=> D-Fructose 6-phosphate in the cytosol. Mannose-6-Phosphate Isomerase (EC 5.3.1.8), encoded by g.24422.CDS.283.
- D-Mannose 1-phosphate <=> D-Mannose 6-phosphate in the cytosol. Phosphomannomutase (EC 5.4.2.8), encoded by g.24422.CDS.163.
- GDP + H+ + D-Mannose 1-phosphate => GDP-alpha-D-mannose(2-) + phosphate in the cytosol. Mannose-1-Phosphate Guanylyltransferase (GDP) (EC 2.7.7.22), encoded by g.24422.CDS.1245 or g.24422.CDS.1245.
- D-glucose <=> D-Fructose in the cytosol. xylose isomerase (EC 5.3.1.5), encoded by g.24422.CDS.805.
- ATP + D-Fructose => ADP + D-Fructose 6-phosphate + H+ in the cytosol. Hexokinase (D-Fructose:ATP) (EC 2.7.1.1, 2.7.1.4), encoded by g.24422.CDS.1369.
- ATP + D-Fructose => ADP + D-Fructose 1-phosphate + H+ in the cytosol. Ketohexokinase (EC 2.7.1.3), encoded by g.24422.CDS.1189.
- D-Fructose 1-phosphate <=> Dihydroxyacetone phosphate + D-Glyceraldehyde in the cytosol. D-Fructose 1-Phosphate D-Glyceraldehyde-3-Phosphate-Lyase (EC 4.1.2.13), encoded by g.24422.CDS.1575.

Subsystem: Fructose and mannose metabolism